Purine catabolism in Actinobacillus pleuropneumoniae serovar 7 str AP76
Subsystem of AGORA2 Actinobacillus pleuropneumoniae serovar 7 str AP76, a genome-scale metabolic model of Actinobacillus pleuropneumoniae serovar 7 str AP76, version 2.01. It holds 9 reactions and 9 genes.

- 5-amino-1-(5-phospho-D-ribosyl)imidazole-4-carboxylate + H+ -> 5-amino-1-(5-phospho-D-ribosyl)imidazole + CO2 in the cytosol. 5aizc decarboxylase (EC 4.1.1.21), encoded by (APP7_RS03555 and APP7_RS03565) or APP7_RS03565 or APP7_RS03555. MetaNetX MNXR81638.
- H2O + IMP -> Inosine + phosphate in the cytosol. 5-Nucleotidase (IMP) (EC 3.1.3.5, 3.1.3.99), encoded by APP7_RS04225 or APP7_RS09475. Rhea 27721; KEGG R01126; MetaNetX MNXR102030.
- Inosine + phosphate <-> Hypoxanthine + alpha-D-Ribose 1-phosphate in the cytosol. Purine-Nucleoside Phosphorylase (Inosine) (EC 2.4.2.1, 2.4.2.15), encoded by APP7_RS05450 or deoD. Rhea 27649; KEGG R01863; MetaNetX MNXR103347.
- Deoxyinosine + phosphate <-> 2-Deoxy-D-ribose 1-phosphate + Hypoxanthine in the cytosol. Purine-Nucleoside Phosphorylase (Deoxyinosine) (EC 2.4.2.1, 2.4.2.4), encoded by APP7_RS05450 or deoD. Rhea 27753; KEGG R02748; MetaNetX MNXR103348.
- 2-deoxyadenosine + phosphate <-> 2-Deoxy-D-ribose 1-phosphate + Adenine in the cytosol. Purine-Nucleoside Phosphorylase (Deoxyadenosine) (EC 2.4.2.1), encoded by APP7_RS05450 or deoD. Rhea 27745; KEGG R02557; MetaNetX MNXR103344.
- Deoxyguanosine + phosphate <-> 2-Deoxy-D-ribose 1-phosphate + Guanine in the cytosol. Purine-Nucleoside Phosphorylase (Deoxyguanosine) (EC 2.4.2.1, 2.4.2.4), encoded by APP7_RS05450 or deoD. Rhea 27741; KEGG R01969; MetaNetX MNXR103346.
- Guanosine + phosphate <-> Guanine + alpha-D-Ribose 1-phosphate in the cytosol. Purine-Nucleoside Phosphorylase (Guanosine) (EC 2.4.2.1, 2.4.2.15), encoded by APP7_RS05450 or deoD. Rhea 13236; KEGG R02147; MetaNetX MNXR103345.
- Nebularine + phosphate <-> Purine + alpha-D-Ribose 1-phosphate in the cytosol. Purine nucleoside:orthophosphate ribosyltransferase, encoded by deoD.
- 5-Phospho-alpha-D-ribose 1-diphosphate + Xanthine -> Diphosphate + Xanthosine 5-phosphate in the cytosol. xanthine phosphoribosyltransferase (EC 2.4.2.22, 2.4.2.8), encoded by APP7_RS03670 or APP7_RS01330 or gpt. KEGG R02142; MetaNetX MNXR105243.